De Novo Triacylglycerol Biosynthesis TG(i-24:0/i-14:0/i-19:0) (SMP0043055, PW043959)

Organism: Homo sapiens
Category: Metabolic

Reactions:
1. NADH + Dihydroxyacetone phosphate + Hydrogen Ion => NAD + Glycerol 3-phosphate; catalyst: Glycerol-3-phosphate dehydrogenase [NAD(+)], cytoplasmic (GPD1)
2. Isotetracosanoyl-CoA + Glycerol 3-phosphate => Coenzyme A + LPA(i-24:0/0:0); catalyst: Glycerol-3-phosphate acyltransferase 1, mitochondrial (GPAM)
3. LPA(i-24:0/0:0) + Isotetradecanoyl-CoA => Coenzyme A + PA(i-24:0/i-14:0); catalyst: 1-acyl-sn-glycerol-3-phosphate acyltransferase alpha (AGPAT1)
4. Water + PA(i-24:0/i-14:0) => DG(i-24:0/i-14:0/0:0) + Phosphate; catalyst: Phosphatidate phosphatase LPIN1 (LPIN1)
5. Isononadecanoyl-CoA + DG(i-24:0/i-14:0/0:0) => Coenzyme A + TG(i-24:0/i-14:0/i-19:0); catalyst: Diacylglycerol O-acyltransferase 1 (DGAT1)

Linked pathways:
Glycolysis via Dihydroxyacetone phosphate

Proteins:
Glycerol-3-phosphate acyltransferase 1, mitochondrial (GPAM, Q9HCL2); Glycerol-3-phosphate dehydrogenase [NAD(+)], cytoplasmic (GPD1, P21695); 1-acyl-sn-glycerol-3-phosphate acyltransferase alpha (AGPAT1, Q99943); Diacylglycerol O-acyltransferase 1 (DGAT1, O75907); Phosphatidate phosphatase LPIN1 (LPIN1, Q14693)

Metabolites:
Coenzyme A; DG(i-24:0/i-14:0/0:0); Dihydroxyacetone phosphate; Glycerol 3-phosphate; Hydrogen Ion; Isononadecanoyl-CoA; Isotetracosanoyl-CoA; Isotetradecanoyl-CoA; LPA(i-24:0/0:0); NAD; NADH; PA(i-24:0/i-14:0); Phosphate; TG(i-24:0/i-14:0/i-19:0); Water

Description:
A triglyceride (TG, triacylglycerol, TAG, or triacylglyceride) is an ester derived from glycerol and three fatty acids. Triglycerides are the main constituents of body fat in humans and other animals, as well as vegetable fat. They are also present in the blood to enable the bidirectional transference of adipose fat and blood glucose from the liver, and are a major component of human skin oils. (Wikipedia) De novo biosynthesis of triglycerides is also known as the phosphatidic acid pathway, and it is mainly associated with the liver and adipose tissue. All membrane-localized enzymes are coloured dark green in the image. First, dihydroxyacetone phosphate (or glycerone phosphate) from glycolysis is used by the cytosolic enzyme glycerol-3-phosphate dehydrogenase [NAD(+)] to synthesize sn-glycerol 3-phosphate. Second, the mitochondrial outer membrane enzyme glycerol-3-phosphate acyltransferase esterifies an acyl-group to the sn-1 position of sn-glycerol 3-phosphate to form 1-acyl-sn-glycerol 3-phosphate (lysophosphatidic acid or LPA). The next three steps are localized to the endoplasmic reticulum membrane. The enzyme 1-acyl-sn-glycerol-3-phosphate acyltransferase converts LPA into phosphatidic acid (1,2-diacyl-sn-glycerol 3-phosphate) by esterifying an acyl-group to the sn-2 position of the glycerol backbone. Next, magnesium-dependent phosphatidate phosphatase catalyzes the conversion of phosphatidic acid into diacylglycerol. Last, the enzyme diacylglycerol O-acyltransferase synthesizes triacylglycerol from diacylglycerol and a fatty acyl-CoA.

References:
PMID 18238778, PMID 21873652, PMID 16214399, PMID 8944226, PMID 24549054, PMID 7772607, PMID 14702039, PMID 17974005